Reactions with no subsystem in an organism or community that the file does not name (part 1 of 3)
Subsystem of Pseudomonas_E_iridis_S37_bc32_testmultiplegenomes (TheMEMOLab/SalmonMicrobialGenomeAtlas_SMGA), a genome-scale metabolic model of an organism or community that the file does not name. It holds 347 reactions and 268 genes.

1. Ferrocytochrome c oxygen oxidoreductase, EC 1.7.2.1, 1.9.3.1
   4 H+ + O2 + 4 Ferrocytochrome c-553 → 2 H2O + 4 Ferricytochrome c-553  (cytosol)
   Genes: Pseudomonas_E_iridis_S37_bc32__testmultiplegenomes.RAST.CDS.4837 or Pseudomonas_E_iridis_S37_bc32__testmultiplegenomes.RAST.CDS.4841 or Pseudomonas_E_iridis_S37_bc32__testmultiplegenomes.RAST.CDS.4838

2. NADH hydrogen peroxide oxidoreductase, EC 1.11.1.1
   H+ + Hydrogen peroxide + Nicotinamide adenine dinucleotide - reduced → 2 H2O + Nicotinamide adenine dinucleotide  (cytosol)
   Genes: Pseudomonas_E_iridis_S37_bc32__testmultiplegenomes.RAST.CDS.1865 or Pseudomonas_E_iridis_S37_bc32__testmultiplegenomes.RAST.CDS.1866

3. polyphosphate kinase, EC 2.7.4.1
   ATP + H+ + Diphosphate ⇌ ADP + Inorganic triphosphate  (cytosol)
   Genes: Pseudomonas_E_iridis_S37_bc32__testmultiplegenomes.RAST.CDS.5265

4. Triphosphate phosphohydrolase, EC 3.6.1.1, 3.6.1.25
   H2O + Inorganic triphosphate → 2 H+ + Phosphate + Diphosphate  (cytosol)
   Genes: Pseudomonas_E_iridis_S37_bc32__testmultiplegenomes.RAST.CDS.5301

5. adenylate kinase Inorganic triphosphate
   AMP + Inorganic triphosphate ⇌ ADP + Diphosphate  (cytosol)
   Genes: Pseudomonas_E_iridis_S37_bc32__testmultiplegenomes.RAST.CDS.3839

6. R_rxn42230, EC 2.5.1.17
   2 ATP + Reduced-Flavoproteins + 2 Cbi(II) ⇌ 3 H+ + 2 Inorganic triphosphate + 2 Adenosyl cobinamide + Oxidized-Flavoproteins  (cytosol)
   Genes: Pseudomonas_E_iridis_S37_bc32__testmultiplegenomes.RAST.CDS.530 or Pseudomonas_E_iridis_S37_bc32__testmultiplegenomes.RAST.CDS.3273

7. Acetamide amidohydrolase, EC 3.5.1.4
   H2O + Acetamide → Ammonium + Acetate  (cytosol)
   Genes: Pseudomonas_E_iridis_S37_bc32__testmultiplegenomes.RAST.CDS.339 or Pseudomonas_E_iridis_S37_bc32__testmultiplegenomes.RAST.CDS.5566

8. S Malate oxygen oxidoreductase, EC 1.1.3.3
   O2 + L-Malate → Hydrogen peroxide + Oxaloacetate  (cytosol)
   Genes: Pseudomonas_E_iridis_S37_bc32__testmultiplegenomes.RAST.CDS.1473 or Pseudomonas_E_iridis_S37_bc32__testmultiplegenomes.RAST.CDS.200

9. D glucose 6 phosphate aldose ketose isomerase, EC 5.3.1.9
   D-Glucose 6-phosphate ⇌ D-Fructose 6-phosphate  (cytosol)
   Genes: Pseudomonas_E_iridis_S37_bc32__testmultiplegenomes.RAST.CDS.111

10. D mannose 6 phosphate aldose ketose isomerase, EC 5.3.1.8
   D-Mannose 6-phosphate ⇌ D-Fructose 6-phosphate  (cytosol)
   Genes: Pseudomonas_E_iridis_S37_bc32__testmultiplegenomes.RAST.CDS.3967 or Pseudomonas_E_iridis_S37_bc32__testmultiplegenomes.RAST.CDS.4354 or Pseudomonas_E_iridis_S37_bc32__testmultiplegenomes.RAST.CDS.4999

11. Lactose galactohydrolase, EC 3.2.1.108, 3.2.1.23
   H2O + Lactose ⇌ D-Glucose + D-Galactose  (cytosol)
   Genes: Pseudomonas_E_iridis_S37_bc32__testmultiplegenomes.RAST.CDS.6496

12. D glucose aldose ketose isomerase, EC 5.3.1.5
   D-Glucose ⇌ D-Fructose  (cytosol)
   Genes: Pseudomonas_E_iridis_S37_bc32__testmultiplegenomes.RAST.CDS.2097

13. ATP D fructose 6 phosphotransferase, EC 2.7.1.1, 2.7.1.4
   ATP + D-Fructose → H+ + ADP + D-Fructose 6-phosphate  (cytosol)
   Genes: Pseudomonas_E_iridis_S37_bc32__testmultiplegenomes.RAST.CDS.1922

14. Amylomaltase maltohexaose, EC 2.4.1.25
   Maltose + Maltohexaose ⇌ D-Glucose + Maltoheptaose  (cytosol)
   Genes: Pseudomonas_E_iridis_S37_bc32__testmultiplegenomes.RAST.CDS.2235

15. Dihydrolipoamide NAD plus oxidoreductase, EC 1.8.1.4
   Nicotinamide adenine dinucleotide + Dihydrolipoamide ⇌ H+ + Nicotinamide adenine dinucleotide - reduced + Lipoamide  (cytosol)
   Genes: Pseudomonas_E_iridis_S37_bc32__testmultiplegenomes.RAST.CDS.3298 or Pseudomonas_E_iridis_S37_bc32__testmultiplegenomes.RAST.CDS.5011 or Pseudomonas_E_iridis_S37_bc32__testmultiplegenomes.RAST.CDS.2614

16. 3 Hydroxy 2 methylpropanoate NAD plus oxidoreductase, EC 1.1.1.31
   Nicotinamide adenine dinucleotide + 3-Hydroxy-2-methylpropanoate ⇌ H+ + Nicotinamide adenine dinucleotide - reduced + 2-Methyl-3-oxopropanoate  (cytosol)
   Genes: (Pseudomonas_E_iridis_S37_bc32__testmultiplegenomes.RAST.CDS.1085 or Pseudomonas_E_iridis_S37_bc32__testmultiplegenomes.RAST.CDS.3164 or Pseudomonas_E_iridis_S37_bc32__testmultiplegenomes.RAST.CDS.4669) or Pseudomonas_E_iridis_S37_bc32__testmultiplegenomes.RAST.CDS.4214

17. 2 Methyl 3 oxopropanoate NAD plus oxidoreductase CoA propanoylating, EC 1.2.1.27
   Nicotinamide adenine dinucleotide + Coenzyme A + 2-Methyl-3-oxopropanoate ⇌ CO2 + Nicotinamide adenine dinucleotide - reduced + Propanoyl-CoA  (cytosol)
   Genes: Pseudomonas_E_iridis_S37_bc32__testmultiplegenomes.RAST.CDS.4215

18. D O Phosphoserine phosphohydrolase, EC 3.1.3.3
   H2O + D-O-Phosphoserine → Phosphate + D-Serine  (cytosol)
   Genes: Pseudomonas_E_iridis_S37_bc32__testmultiplegenomes.RAST.CDS.1767

19. O Succinylbenzoyl CoA 1 4 dihydroxy 2 naphthoate lyase, EC 4.1.3.36
   O-Succinylbenzoyl-CoA → Coenzyme A + 1,4-Dihydroxy-2-naphthoate  (cytosol)
   Genes: unknown gene

20. S 2 Aceto 2 hydroxybutanoate pyruvate lyase carboxylating, EC 2.2.1.6
   Hydroxy ethyl Thiamin diphosphate + 2-Oxobutanoate ⇌ Thiamine diphosphate + (S)-2-Aceto-2-hydroxybutanoate  (cytosol)
   Genes: Pseudomonas_E_iridis_S37_bc32__testmultiplegenomes.RAST.CDS.140 and Pseudomonas_E_iridis_S37_bc32__testmultiplegenomes.RAST.CDS.141

21. GramNegativeBiomass auto biomass
   40.1102 ATP + 35.5403 H2O + 0.00280616 Thiamine diphosphate + 0.00280616 Putrescine + 0.00280616 Riboflavin + 0.00280616 Fe2+ + 0.00280616 Iron (Fe3+) + 0.00280616 Nicotinamide adenine dinucleotide + 0.00280616 Nicotinamide adenine dinucleotide phosphate + 0.219088 L-Glutamate + 0.219088 L-Glutamine + 0.00280616 Reduced glutathione + 0.00280616 Coenzyme A + 0.0908319 UTP + 0.00280616 FMN + 0.00280616 Flavin adenine dinucleotide oxidized + 0.00280616 Pyridoxal 5'-phosphate + 0.127801 L-Methionine + 0.00280616 S-Adenosyl-L-methionine + 0.179456 L-Serine + 0.427934 L-Alanine + 0.00280616 Protoheme + 0.135407 GTP + 0.200831 L-Aspartate + 0.50987 Glycine + 0.00280616 UDP-N-acetyl-D-glucosamine + 0.285438 L-Lysine + 0.200831 L-Asparagine + 0.0841036 CTP + 0.00280616 Sulfate + 0.246697 L-Arginine + 0.184355 L-Proline + 0.0472019 L-Tryptophan + 0.154519 L-Phenylalanine + 0.120677 L-Tyrosine + 0.211073 L-Threonine + 0.0761465 L-Cysteine + 0.00280616 5,6,7,8-Tetrahydrofolate + 0.00280616 10-Formyltetrahydrofolate + 0.00280616 5-Methyltetrahydrofolate + 0.00280616 Biotin + 0.375389 L-Leucine + 0.0134242 DATP + 0.0792636 L-Histidine + 0.352233 L-Valine + 0.00280616 Adenosylcobalamin + 0.0186145 DGTP + 0.00280616 Spermidine + 0.0134242 DTTP + 0.241799 L-Isoleucine + 0.0186145 DCTP + 0.00280616 Siroheme + 0.00280616 Co2+ + 0.0250106 Undecaprenyl diphosphate + 0.00280616 Zinc + 0.00280616 Potassium + 0.00280616 ACP + 0.00280616 Calcium + 0.00280616 Copper + 0.00280616 Magnesium + 0.00280616 Manganese + 0.0311453 Phosphatidylethanolamine (dioctadecanoyl, n-C18:0) + 0.0311453 Phosphatidylglycerol (dioctadecanoyl, n-C18:0) + 0.00280616 Chloride + 0.00280616 Menaquinone 8 + 0.00280616 Ubiquinone-8 + 0.00280616 2-Demethylmenaquinone 8 + 0.0250106 Core oligosaccharide lipid A + 0.0250106 PGP + 0.0311453 Cardiolipin (tetraoctadecanoyl, n-C18:0) + proteinsynth + dnarep + rnatrans → 40 H+ + 40 ADP + 39.9972 Phosphate + Biomass: total + 0.484595 Diphosphate + 0.00280616 5,6-Dimethylbenzimidazole + 0.00280616 Cobinamide + 0.00280616 Apoprotein + 0.0250106 PGPm1  (cytosol)

22. Peptidoglycan subunit synthesis
   Undecaprenyl-diphospho-N-acetylmuramoyl-(N-acetylglucosamine)-L-ala-D-glu-meso-2,6-diaminopimeloyl-D-ala-D-ala + PGPm1 ⇌ Undecaprenyl diphosphate + PGP  (cytosol)
   Genes: Pseudomonas_E_iridis_S37_bc32__testmultiplegenomes.RAST.CDS.4534 or Pseudomonas_E_iridis_S37_bc32__testmultiplegenomes.RAST.CDS.136

23. ATP L selenomethione S adenosyltransferase, EC 2.5.1.6
   ATP + H2O + Selenomethionine → H+ + Phosphate + Diphosphate + Se-Adenosylselenomethionine  (cytosol)
   Genes: Pseudomonas_E_iridis_S37_bc32__testmultiplegenomes.RAST.CDS.5457

24. dTDP 6 deoxy L mannose NADP plus 4 oxidoreductase, EC 1.1.1.133
   Nicotinamide adenine dinucleotide phosphate + gdprmn ⇌ H+ + Nicotinamide adenine dinucleotide phosphate - reduced + gdpormn  (cytosol)
   Genes: Pseudomonas_E_iridis_S37_bc32__testmultiplegenomes.RAST.CDS.5693 or Pseudomonas_E_iridis_S37_bc32__testmultiplegenomes.RAST.CDS.914 or Pseudomonas_E_iridis_S37_bc32__testmultiplegenomes.RAST.CDS.5694

25. Undecaprenyl diphospho N acetylmuramoyl N acetylglucosamine, EC 6.3.1.2
   ATP + Ammonium + Undecaprenyl-diphospho-N-acetylmuramoyl-(N-acetylglucosamine)-L-alanyl-D-glutamyl-L-lysyl-D-alanyl-D-alanine → H+ + ADP + Phosphate + Undecaprenyl-diphospho-N-acetylmuramoyl-(N-acetylglucosamine)-L-alanyl-D-glutaminyl-L-lysyl-D-alanyl-D-alanine  (cytosol)
   Genes: Pseudomonas_E_iridis_S37_bc32__testmultiplegenomes.RAST.CDS.4594

26. Undecaprenyl diphospho N acetylmuramoyl N acetylglucosamine, EC 6.3.1.2
   ATP + Ammonium + Undecaprenyl-diphospho-N-acetylmuramoyl-(N-acetylglucosamine)-L-ala-D-glu-meso-2,6-diaminopimeloyl-D-ala-D-ala → H+ + ADP + Phosphate + Undecaprenyl-diphospho-N-acetylmuramoyl-(N-acetylglucosamine)-L-alanyl-D-glutaminyl-meso-2,6-diaminopimeloyl-D-alanyl-D-alanine  (cytosol)
   Genes: Pseudomonas_E_iridis_S37_bc32__testmultiplegenomes.RAST.CDS.4594

27. nitric oxide NADPH2 oxygen oxidoreductase, EC 1.14.12.17
   2 O2 + Nicotinamide adenine dinucleotide - reduced + 2 Nitric oxide → H+ + Nicotinamide adenine dinucleotide + 2 Nitrate  (cytosol)
   Genes: Pseudomonas_E_iridis_S37_bc32__testmultiplegenomes.RAST.CDS.275

28. nitric oxide NADPH2 oxygen oxidoreductase, EC 1.14.12.17
   2 O2 + Nicotinamide adenine dinucleotide phosphate - reduced + 2 Nitric oxide → H+ + Nicotinamide adenine dinucleotide phosphate + 2 Nitrate  (cytosol)
   Genes: Pseudomonas_E_iridis_S37_bc32__testmultiplegenomes.RAST.CDS.275

29. S adenosyl L methionine E prop 1 ene 1 2 3 tricarboxylate 2 O methyltransferase, EC 2.1.1.144
   S-Adenosyl-L-methionine + Trans-Aconitate ⇌ S-Adenosyl-L-homocysteine + E-3-carboxy-2-pentenedioate 6-methyl ester  (cytosol)
   Genes: Pseudomonas_E_iridis_S37_bc32__testmultiplegenomes.RAST.CDS.3590 or Pseudomonas_E_iridis_S37_bc32__testmultiplegenomes.RAST.CDS.3625

30. R06063
   H2O + 5-Hydroxyisourate → H+ + CO2 + alltn_R  (cytosol)
   Genes: unknown gene

31. R06064
   H2O + 5-Hydroxyisourate → H+ + CO2 + Allantoin  (cytosol)
   Genes: unknown gene

32. FACOAL140ISO, EC 6.2.1.3
   ATP + Coenzyme A + Fatty acid (Iso-C14:0) → Diphosphate + AMP + itdcoa  (cytosol)
   Genes: Pseudomonas_E_iridis_S37_bc32__testmultiplegenomes.RAST.CDS.606 or Pseudomonas_E_iridis_S37_bc32__testmultiplegenomes.RAST.CDS.2048 or Pseudomonas_E_iridis_S37_bc32__testmultiplegenomes.RAST.CDS.607 or Pseudomonas_E_iridis_S37_bc32__testmultiplegenomes.RAST.CDS.764 or Pseudomonas_E_iridis_S37_bc32__testmultiplegenomes.RAST.CDS.1554

33. isotetradecanoyl glycerol 3 phosphate O acyltransferase, EC 2.3.1.15
   Glycerol 3-phosphate + itdcoa → Coenzyme A + 1itdecg3p  (cytosol)
   Genes: Pseudomonas_E_iridis_S37_bc32__testmultiplegenomes.RAST.CDS.3824

34. FACOAL150anteiso, EC 6.2.1.3
   ATP + Coenzyme A + Fatty acid (Anteiso-C15:0) → Diphosphate + AMP + aipdcoa  (cytosol)
   Genes: Pseudomonas_E_iridis_S37_bc32__testmultiplegenomes.RAST.CDS.606 or Pseudomonas_E_iridis_S37_bc32__testmultiplegenomes.RAST.CDS.2048 or Pseudomonas_E_iridis_S37_bc32__testmultiplegenomes.RAST.CDS.607 or Pseudomonas_E_iridis_S37_bc32__testmultiplegenomes.RAST.CDS.764 or Pseudomonas_E_iridis_S37_bc32__testmultiplegenomes.RAST.CDS.1554

35. anteisopentadecanoyl glycerol 3 phosphate O acyltransferase, EC 2.3.1.15
   Glycerol 3-phosphate + aipdcoa → Coenzyme A + 1aipdecg3p  (cytosol)
   Genes: Pseudomonas_E_iridis_S37_bc32__testmultiplegenomes.RAST.CDS.3824

36. FACOAL150ISO, EC 6.2.1.3
   ATP + Coenzyme A + Fatty acid (Iso-C15:0) → Diphosphate + AMP + ipdcoa  (cytosol)
   Genes: Pseudomonas_E_iridis_S37_bc32__testmultiplegenomes.RAST.CDS.606 or Pseudomonas_E_iridis_S37_bc32__testmultiplegenomes.RAST.CDS.1554 or Pseudomonas_E_iridis_S37_bc32__testmultiplegenomes.RAST.CDS.764 or Pseudomonas_E_iridis_S37_bc32__testmultiplegenomes.RAST.CDS.607 or Pseudomonas_E_iridis_S37_bc32__testmultiplegenomes.RAST.CDS.2048

37. isopentadecanoyl glycerol 3 phosphate O acyltransferase, EC 2.3.1.15
   Glycerol 3-phosphate + ipdcoa → Coenzyme A + 1ipdecg3p  (cytosol)
   Genes: Pseudomonas_E_iridis_S37_bc32__testmultiplegenomes.RAST.CDS.3824

38. FACOAL160ISO, EC 6.2.1.3
   ATP + Coenzyme A + Fatty acid (iso-C16:0) → Diphosphate + AMP + ihdcoa  (cytosol)
   Genes: Pseudomonas_E_iridis_S37_bc32__testmultiplegenomes.RAST.CDS.606 or Pseudomonas_E_iridis_S37_bc32__testmultiplegenomes.RAST.CDS.1554 or Pseudomonas_E_iridis_S37_bc32__testmultiplegenomes.RAST.CDS.764 or Pseudomonas_E_iridis_S37_bc32__testmultiplegenomes.RAST.CDS.607 or Pseudomonas_E_iridis_S37_bc32__testmultiplegenomes.RAST.CDS.2048

39. isohexadecanoyl glycerol 3 phosphate O acyltransferase, EC 2.3.1.15
   Glycerol 3-phosphate + ihdcoa → Coenzyme A + 1ihdecg3p  (cytosol)
   Genes: Pseudomonas_E_iridis_S37_bc32__testmultiplegenomes.RAST.CDS.3824

40. FACOAL170anteiso, EC 6.2.1.3
   ATP + Coenzyme A + Fatty acid (Anteiso-C17:0) → Diphosphate + AMP + aihpdcoa  (cytosol)
   Genes: Pseudomonas_E_iridis_S37_bc32__testmultiplegenomes.RAST.CDS.606 or Pseudomonas_E_iridis_S37_bc32__testmultiplegenomes.RAST.CDS.1554 or Pseudomonas_E_iridis_S37_bc32__testmultiplegenomes.RAST.CDS.607 or Pseudomonas_E_iridis_S37_bc32__testmultiplegenomes.RAST.CDS.2048 or Pseudomonas_E_iridis_S37_bc32__testmultiplegenomes.RAST.CDS.764

41. anteisoheptadecanoyl glycerol 3 phosphate O acyltransferase, EC 2.3.1.15
   Glycerol 3-phosphate + aihpdcoa → Coenzyme A + 1aihpdecg3p  (cytosol)
   Genes: Pseudomonas_E_iridis_S37_bc32__testmultiplegenomes.RAST.CDS.3824

42. FACOAL170ISO, EC 6.2.1.3
   ATP + Coenzyme A + Fatty acid (Iso-C17:0) → Diphosphate + AMP + ihpdcoa  (cytosol)
   Genes: Pseudomonas_E_iridis_S37_bc32__testmultiplegenomes.RAST.CDS.1554 or Pseudomonas_E_iridis_S37_bc32__testmultiplegenomes.RAST.CDS.764 or Pseudomonas_E_iridis_S37_bc32__testmultiplegenomes.RAST.CDS.607 or Pseudomonas_E_iridis_S37_bc32__testmultiplegenomes.RAST.CDS.2048 or Pseudomonas_E_iridis_S37_bc32__testmultiplegenomes.RAST.CDS.606

43. isoheptadecanoyl glycerol 3 phosphate O acyltransferase, EC 2.3.1.15
   Glycerol 3-phosphate + ihpdcoa → Coenzyme A + 1ihpdecg3p  (cytosol)
   Genes: Pseudomonas_E_iridis_S37_bc32__testmultiplegenomes.RAST.CDS.3824

44. 2C methyl D erythritol 2 4 cyclodiphosphate dehydratase
   H+ + Nicotinamide adenine dinucleotide - reduced + 2-C-methyl-D-erythritol 2,4-cyclodiphosphate → H2O + Nicotinamide adenine dinucleotide + 1-hydroxy-2-methyl-2-(E)-butenyl 4-diphosphate  (cytosol)
   Genes: unknown gene

45. 4 methyl 3 hydroxy hexanoyl ACP hydro lyase, EC 4.2.1.0
   4-methyl-3-hydroxy-hexanoyl-ACP ⇌ H2O + 4mthex2eACP  (cytosol)
   Genes: Pseudomonas_E_iridis_S37_bc32__testmultiplegenomes.RAST.CDS.3795 or Pseudomonas_E_iridis_S37_bc32__testmultiplegenomes.RAST.CDS.757

46. 4 methyl trans hex 2 enoyl ACP NAD plus oxidoreductase A specific, EC 1.3.1.0
   H+ + Nicotinamide adenine dinucleotide - reduced + 4mthex2eACP → Nicotinamide adenine dinucleotide + 4mhexACP  (cytosol)
   Genes: Pseudomonas_E_iridis_S37_bc32__testmultiplegenomes.RAST.CDS.2529

47. 6 methyl 3 hydroxy octanoyl ACP hydro lyase, EC 4.2.1.0
   6m3hocACP ⇌ H2O + 6mtoct2eACP  (cytosol)
   Genes: Pseudomonas_E_iridis_S37_bc32__testmultiplegenomes.RAST.CDS.757

48. 6 methyl trans oct 2 enoyl ACP NAD plus oxidoreductase A specific, EC 1.3.1.0
   H+ + Nicotinamide adenine dinucleotide - reduced + 6mtoct2eACP → Nicotinamide adenine dinucleotide + 6mocACP  (cytosol)
   Genes: Pseudomonas_E_iridis_S37_bc32__testmultiplegenomes.RAST.CDS.2529

49. 8 methyl 3 hydroxy decanoyl ACP hydro lyase, EC 4.2.1.0
   8m3hdcaACP ⇌ H2O + 8mtdec2eACP  (cytosol)
   Genes: Pseudomonas_E_iridis_S37_bc32__testmultiplegenomes.RAST.CDS.757

50. 8 methyl trans dec 2 enoyl ACP NAD plus oxidoreductase A specific, EC 1.3.1.0
   H+ + Nicotinamide adenine dinucleotide - reduced + 8mtdec2eACP → Nicotinamide adenine dinucleotide + 8mdcaACP  (cytosol)
   Genes: Pseudomonas_E_iridis_S37_bc32__testmultiplegenomes.RAST.CDS.2529

51. 10 methyl 3 hydroxy dodecanoyl ACP hydro lyase, EC 4.2.1.0
   10m3hddcaACP ⇌ H2O + 10mtddec2eACP  (cytosol)
   Genes: Pseudomonas_E_iridis_S37_bc32__testmultiplegenomes.RAST.CDS.3795 or Pseudomonas_E_iridis_S37_bc32__testmultiplegenomes.RAST.CDS.757

52. 10 methyl trans dodec 2 enoyl ACP NAD plus oxidoreductase A specific, EC 1.3.1.0
   H+ + Nicotinamide adenine dinucleotide - reduced + 10mtddec2eACP → Nicotinamide adenine dinucleotide + 10mddcaACP  (cytosol)
   Genes: Pseudomonas_E_iridis_S37_bc32__testmultiplegenomes.RAST.CDS.2529

53. 12 methyl 3 hydroxy tetra decanoyl ACP hydro lyase, EC 4.2.1.0
   12m3hmyrsACP ⇌ H2O + 12mtmrs2eACP  (cytosol)
   Genes: Pseudomonas_E_iridis_S37_bc32__testmultiplegenomes.RAST.CDS.757

54. 12 methyl trans tetra dec 2 enoyl ACP NAD plus oxidoreductase A specific, EC 1.3.1.0
   H+ + Nicotinamide adenine dinucleotide - reduced + 12mtmrs2eACP → Nicotinamide adenine dinucleotide + 12mmyrsACP  (cytosol)
   Genes: Pseudomonas_E_iridis_S37_bc32__testmultiplegenomes.RAST.CDS.2529

55. 14 methyl 3 hydroxy hexa decanoyl ACP hydro lyase, EC 4.2.1.0
   14m3hpalmACP ⇌ H2O + 14mtpalm2eACP  (cytosol)
   Genes: Pseudomonas_E_iridis_S37_bc32__testmultiplegenomes.RAST.CDS.3795 or Pseudomonas_E_iridis_S37_bc32__testmultiplegenomes.RAST.CDS.757

56. 14 methyl trans hexa dec 2 enoyl ACP NAD plus oxidoreductase A specific, EC 1.3.1.0
   H+ + Nicotinamide adenine dinucleotide - reduced + 14mtpalm2eACP → Nicotinamide adenine dinucleotide + 14mpalmACP  (cytosol)
   Genes: Pseudomonas_E_iridis_S37_bc32__testmultiplegenomes.RAST.CDS.2529

57. 5 methyl 3 hydroxy hexanoyl ACP hydro lyase, EC 4.2.1.0
   5m3hhexACP ⇌ H2O + 5mthex2eACP  (cytosol)
   Genes: Pseudomonas_E_iridis_S37_bc32__testmultiplegenomes.RAST.CDS.3795 or Pseudomonas_E_iridis_S37_bc32__testmultiplegenomes.RAST.CDS.757

58. 5 methyl trans hex 2 enoyl ACP NAD plus oxidoreductase A specific, EC 1.3.1.0
   H+ + Nicotinamide adenine dinucleotide - reduced + 5mthex2eACP → Nicotinamide adenine dinucleotide + 5mhexACP  (cytosol)
   Genes: Pseudomonas_E_iridis_S37_bc32__testmultiplegenomes.RAST.CDS.2529

59. 7 methyl 3 hydroxy octanoyl ACP hydro lyase, EC 4.2.1.0
   7m3hocACP ⇌ H2O + 7mtoct2eACP  (cytosol)
   Genes: Pseudomonas_E_iridis_S37_bc32__testmultiplegenomes.RAST.CDS.3795 or Pseudomonas_E_iridis_S37_bc32__testmultiplegenomes.RAST.CDS.757

60. 7 methyl trans oct 2 enoyl ACP NAD plus oxidoreductase A specific, EC 1.3.1.0
   H+ + Nicotinamide adenine dinucleotide - reduced + 7mtoct2eACP → Nicotinamide adenine dinucleotide + 7mocACP  (cytosol)
   Genes: Pseudomonas_E_iridis_S37_bc32__testmultiplegenomes.RAST.CDS.2529

61. 9 methyl 3 hydroxy decanoyl ACP hydro lyase, EC 4.2.1.0
   9m3hdcaACP ⇌ H2O + 9mtdec2eACP  (cytosol)
   Genes: Pseudomonas_E_iridis_S37_bc32__testmultiplegenomes.RAST.CDS.757

62. 9 methyl trans dec 2 enoyl ACP NAD plus oxidoreductase A specific, EC 1.3.1.0
   H+ + Nicotinamide adenine dinucleotide - reduced + 9mtdec2eACP → Nicotinamide adenine dinucleotide + 9mdcaACP  (cytosol)
   Genes: Pseudomonas_E_iridis_S37_bc32__testmultiplegenomes.RAST.CDS.2529

63. 11 methyl 3 hydroxy dodecanoyl ACP hydro lyase, EC 4.2.1.0
   11m3hddcaACP ⇌ H2O + 11mtddec2eACP  (cytosol)
   Genes: Pseudomonas_E_iridis_S37_bc32__testmultiplegenomes.RAST.CDS.757 or Pseudomonas_E_iridis_S37_bc32__testmultiplegenomes.RAST.CDS.3795

64. 11 methyl trans dodec 2 enoyl ACP NAD plus oxidoreductase A specific, EC 1.3.1.0
   H+ + Nicotinamide adenine dinucleotide - reduced + 11mtddec2eACP → Nicotinamide adenine dinucleotide + 11mddcaACP  (cytosol)
   Genes: Pseudomonas_E_iridis_S37_bc32__testmultiplegenomes.RAST.CDS.2529

65. 13 methyl 3 hydroxy tetra decanoyl ACP hydro lyase, EC 4.2.1.0
   13m3hmyrsACP ⇌ H2O + 13mtmrs2eACP  (cytosol)
   Genes: Pseudomonas_E_iridis_S37_bc32__testmultiplegenomes.RAST.CDS.757

66. 13 methyl trans tetra dec 2 enoyl ACP NAD plus oxidoreductase A specific, EC 1.3.1.0
   H+ + Nicotinamide adenine dinucleotide - reduced + 13mtmrs2eACP → Nicotinamide adenine dinucleotide + 13mmyrsACP  (cytosol)
   Genes: Pseudomonas_E_iridis_S37_bc32__testmultiplegenomes.RAST.CDS.2529

67. 15 methyl 3 hydroxy hexa decanoyl ACP hydro lyase, EC 4.2.1.0
   15m3hpalmACP ⇌ H2O + 15mtpalm2eACP  (cytosol)
   Genes: Pseudomonas_E_iridis_S37_bc32__testmultiplegenomes.RAST.CDS.757 or Pseudomonas_E_iridis_S37_bc32__testmultiplegenomes.RAST.CDS.3795

68. 15 methyl trans hexa dec 2 enoyl ACP NAD plus oxidoreductase A specific, EC 1.3.1.0
   H+ + Nicotinamide adenine dinucleotide - reduced + 15mtpalm2eACP → Nicotinamide adenine dinucleotide + 15mpalmACP  (cytosol)
   Genes: Pseudomonas_E_iridis_S37_bc32__testmultiplegenomes.RAST.CDS.2529

69. 4 methyl trans pent 2 enoyl ACP NAD plus oxidoreductase A specific, EC 1.3.1.0
   H+ + Nicotinamide adenine dinucleotide - reduced + 4mtpent2eACP → Nicotinamide adenine dinucleotide + 4mpentACP  (cytosol)
   Genes: Pseudomonas_E_iridis_S37_bc32__testmultiplegenomes.RAST.CDS.2529

70. 6 methyl trans hept 2 enoyl ACP NAD plus oxidoreductase A specific, EC 1.3.1.0
   H+ + Nicotinamide adenine dinucleotide - reduced + 6mthept2eACP → Nicotinamide adenine dinucleotide + 6mheptACP  (cytosol)
   Genes: Pseudomonas_E_iridis_S37_bc32__testmultiplegenomes.RAST.CDS.2529

71. 8 methyl trans non 2 enoyl ACP NAD plus oxidoreductase A specific, EC 1.3.1.0
   H+ + Nicotinamide adenine dinucleotide - reduced + 8mtnon2eACP → Nicotinamide adenine dinucleotide + 8mnonACP  (cytosol)
   Genes: Pseudomonas_E_iridis_S37_bc32__testmultiplegenomes.RAST.CDS.2529

72. 10 methyl trans undec 2 enoyl ACP NAD plus oxidoreductase A specific, EC 1.3.1.0
   H+ + Nicotinamide adenine dinucleotide - reduced + 10mtundec2eACP → Nicotinamide adenine dinucleotide + 10mundecACP  (cytosol)
   Genes: Pseudomonas_E_iridis_S37_bc32__testmultiplegenomes.RAST.CDS.2529

73. 12 methyl trans tridec 2 enoyl ACP NAD plus oxidoreductase A specific, EC 1.3.1.0
   H+ + Nicotinamide adenine dinucleotide - reduced + 12mttritec2eACP → Nicotinamide adenine dinucleotide + 12mtridecACP  (cytosol)
   Genes: Pseudomonas_E_iridis_S37_bc32__testmultiplegenomes.RAST.CDS.2529

74. 14 methyl trans pentadec 2 enoyl ACP NAD plus oxidoreductase A specific, EC 1.3.1.0
   H+ + Nicotinamide adenine dinucleotide - reduced + 14mtpentdec2eACP → Nicotinamide adenine dinucleotide + 14mpentdecACP  (cytosol)
   Genes: Pseudomonas_E_iridis_S37_bc32__testmultiplegenomes.RAST.CDS.2529

75. Acyl carrier protein acetyltransferase
   Coenzyme A + Myristoyl-ACP (n-C14:0ACP) ⇌ Tetradecanoyl-CoA (n-C14:0CoA) + ACP  (cytosol)
   Genes: Pseudomonas_E_iridis_S37_bc32__testmultiplegenomes.RAST.CDS.5428 or Pseudomonas_E_iridis_S37_bc32__testmultiplegenomes.RAST.CDS.818

76. stearyl ACP acyl carrier protein transferase, EC 2.3.1.3
   H+ + Coenzyme A + Octadecanoyl-ACP (n-C18:0ACP) ⇌ ACP + Stearoyl-CoA (n-C18:0CoA)  (cytosol)
   Genes: Pseudomonas_E_iridis_S37_bc32__testmultiplegenomes.RAST.CDS.5428 or Pseudomonas_E_iridis_S37_bc32__testmultiplegenomes.RAST.CDS.818

77. acyl acyl carrier protein synthetase n C14 1, EC 6.2.1.20
   ATP + ACP + Tetradecenoate (n-C14:1) → 2 H+ + Diphosphate + AMP + Cis-tetradec-7-enoyl-[acyl-carrier protein] (n-C14:1)  (cytosol)
   Genes: Pseudomonas_E_iridis_S37_bc32__testmultiplegenomes.RAST.CDS.820 or Pseudomonas_E_iridis_S37_bc32__testmultiplegenomes.RAST.CDS.4499 or Pseudomonas_E_iridis_S37_bc32__testmultiplegenomes.RAST.CDS.4498

78. glycerol 3 phosphate acyltransferase C14 1, EC 2.3.1.15
   2 H+ + Glycerol 3-phosphate + Cis-tetradec-7-enoyl-[acyl-carrier protein] (n-C14:1) → ACP + 1-tetradec-7-enoyl-sn-glycerol 3-phosphate  (cytosol)
   Genes: Pseudomonas_E_iridis_S37_bc32__testmultiplegenomes.RAST.CDS.3824 or (Pseudomonas_E_iridis_S37_bc32__testmultiplegenomes.RAST.CDS.820 or Pseudomonas_E_iridis_S37_bc32__testmultiplegenomes.RAST.CDS.4499 or Pseudomonas_E_iridis_S37_bc32__testmultiplegenomes.RAST.CDS.4498)

79. Lysophospholipase L1 2 acylglycerophosphotidate n C14 1 periplasm, EC 3.1.1.5
   H2O + 1-tetradec-7-enoyl-sn-glycerol 3-phosphate → 2 H+ + Glycerol 3-phosphate + Tetradecenoate (n-C14:1)  (cytosol)
   Genes: Pseudomonas_E_iridis_S37_bc32__testmultiplegenomes.RAST.CDS.5326 or Pseudomonas_E_iridis_S37_bc32__testmultiplegenomes.RAST.CDS.605

80. glycerol 3 phosphate acyltransferase C12 0, EC 2.3.1.15
   Glycerol 3-phosphate + Dodecanoyl-ACP (n-C12:0ACP) → ACP + 1-dodecanoyl-sn-glycerol 3-phosphate  (cytosol)
   Genes: Pseudomonas_E_iridis_S37_bc32__testmultiplegenomes.RAST.CDS.3824 or (Pseudomonas_E_iridis_S37_bc32__testmultiplegenomes.RAST.CDS.4499 or Pseudomonas_E_iridis_S37_bc32__testmultiplegenomes.RAST.CDS.820 or Pseudomonas_E_iridis_S37_bc32__testmultiplegenomes.RAST.CDS.4498)

81. Lysophospholipase L1 2 acylglycerophosphotidate n C12 0 periplasm, EC 3.1.1.5
   H2O + 1-dodecanoyl-sn-glycerol 3-phosphate ⇌ H+ + Glycerol 3-phosphate + Dodecanoate (n-C12:0)  (cytosol)
   Genes: Pseudomonas_E_iridis_S37_bc32__testmultiplegenomes.RAST.CDS.5326 or Pseudomonas_E_iridis_S37_bc32__testmultiplegenomes.RAST.CDS.605

82. laurate acyl carrier protein ligase, EC 6.2.1.20
   ATP + ACP + Dodecanoate (n-C12:0) → H+ + Diphosphate + AMP + Dodecanoyl-ACP (n-C12:0ACP)  (cytosol)
   Genes: (Pseudomonas_E_iridis_S37_bc32__testmultiplegenomes.RAST.CDS.4499 or Pseudomonas_E_iridis_S37_bc32__testmultiplegenomes.RAST.CDS.820 or Pseudomonas_E_iridis_S37_bc32__testmultiplegenomes.RAST.CDS.4498) or Pseudomonas_E_iridis_S37_bc32__testmultiplegenomes.RAST.CDS.3249

83. Lysophospholipase L1 2 acylglycerophosphoethanolamine n C12 0 periplasm, EC 3.1.1.5
   H2O + 1-Acyl-sn-glycero-3-phosphoethanolamine (n-C12:0) ⇌ H+ + Sn-Glycero-3-phosphoethanolamine + Dodecanoate (n-C12:0)  (cytosol)
   Genes: Pseudomonas_E_iridis_S37_bc32__testmultiplegenomes.RAST.CDS.605 or Pseudomonas_E_iridis_S37_bc32__testmultiplegenomes.RAST.CDS.5326

84. Lysophospholipase L1 2 acylglycerophosphoglycerol n C12 0 periplasm, EC 3.1.1.5
   H2O + 1-Acyl-sn-glycero-3-phosphoglycerol (n-C12:0) ⇌ H+ + Dodecanoate (n-C12:0) + Glycerophosphoglycerol  (cytosol)
   Genes: Pseudomonas_E_iridis_S37_bc32__testmultiplegenomes.RAST.CDS.605 or Pseudomonas_E_iridis_S37_bc32__testmultiplegenomes.RAST.CDS.5326

85. Lysophospholipase L2 2 acylglycerophosphotidate n C12 0, EC 3.1.1.5
   H2O + 2-dodecanoyl-sn-glycerol 3-phosphate ⇌ 2 H+ + Glycerol 3-phosphate + Dodecanoate (n-C12:0)  (cytosol)
   Genes: Pseudomonas_E_iridis_S37_bc32__testmultiplegenomes.RAST.CDS.605 or Pseudomonas_E_iridis_S37_bc32__testmultiplegenomes.RAST.CDS.5326

86. Lysophospholipase L2 2 acylglycerophosphoethanolamine n C12 0, EC 3.1.1.5
   H2O + 2-Acyl-sn-glycero-3-phosphoethanolamine (n-C12:0) ⇌ H+ + Sn-Glycero-3-phosphoethanolamine + Dodecanoate (n-C12:0)  (cytosol)
   Genes: Pseudomonas_E_iridis_S37_bc32__testmultiplegenomes.RAST.CDS.605 or Pseudomonas_E_iridis_S37_bc32__testmultiplegenomes.RAST.CDS.5326

87. Lysophospholipase L2 2 acylglycerophosphoglycerol n C12 0, EC 3.1.1.5
   H2O + 2-Acyl-sn-glycero-3-phosphoglycerol (n-C12:0) ⇌ H+ + Dodecanoate (n-C12:0) + Glycerophosphoglycerol  (cytosol)
   Genes: Pseudomonas_E_iridis_S37_bc32__testmultiplegenomes.RAST.CDS.5326 or Pseudomonas_E_iridis_S37_bc32__testmultiplegenomes.RAST.CDS.605

88. Glycerophosphodiester phosphodiesterase, EC 3.1.4.46
   H2O + Glycerophosphoglycerol → H+ + Glycerol 3-phosphate + Glycerol  (cytosol)
   Genes: Pseudomonas_E_iridis_S37_bc32__testmultiplegenomes.RAST.CDS.1104

89. glycerol 3 phosphate acyltransferase C14 0, EC 2.3.1.15
   Glycerol 3-phosphate + Myristoyl-ACP (n-C14:0ACP) → ACP + 1-tetradecanoyl-sn-glycerol 3-phosphate  (cytosol)
   Genes: Pseudomonas_E_iridis_S37_bc32__testmultiplegenomes.RAST.CDS.3824

90. 1 tetradecanoyl sn glycerol 3 phosphate O acyltransferase n C14 0, EC 2.3.1.51
   H+ + Myristoyl-ACP (n-C14:0ACP) + 1-tetradecanoyl-sn-glycerol 3-phosphate → ACP + 1,2-ditetradecanoyl-sn-glycerol 3-phosphate  (cytosol)
   Genes: Pseudomonas_E_iridis_S37_bc32__testmultiplegenomes.RAST.CDS.3615 or Pseudomonas_E_iridis_S37_bc32__testmultiplegenomes.RAST.CDS.3161 or Pseudomonas_E_iridis_S37_bc32__testmultiplegenomes.RAST.CDS.4917

91. palmitate acyl carrier protein ligase, EC 6.2.1.20
   ATP + Hexadecanoate (n-C16:0) + ACP → 2 H+ + Diphosphate + AMP + Palmitoyl-ACP (n-C16:0ACP)  (cytosol)
   Genes: Pseudomonas_E_iridis_S37_bc32__testmultiplegenomes.RAST.CDS.3249

92. 3 Oxooctodecanoyl ACP malonyl acyl carrier protein C acyltransferase decarboxylating, EC 2.3.1.0
   Palmitoyl-ACP (n-C16:0ACP) + Malonyl-[acyl-carrier protein] → CO2 + ACP + 3ooctdecACP  (cytosol)
   Genes: Pseudomonas_E_iridis_S37_bc32__testmultiplegenomes.RAST.CDS.756 or (Pseudomonas_E_iridis_S37_bc32__testmultiplegenomes.RAST.CDS.821 or Pseudomonas_E_iridis_S37_bc32__testmultiplegenomes.RAST.CDS.934) or Pseudomonas_E_iridis_S37_bc32__testmultiplegenomes.RAST.CDS.4512 or Pseudomonas_E_iridis_S37_bc32__testmultiplegenomes.RAST.CDS.4496

93. 3 Hydroxyoctodecanoyl ACP NADP plus oxidoreductase, EC 1.1.1.0
   H+ + Nicotinamide adenine dinucleotide phosphate - reduced + 3ooctdecACP ⇌ Nicotinamide adenine dinucleotide phosphate + 3hoctdecACP  (cytosol)
   Genes: Pseudomonas_E_iridis_S37_bc32__testmultiplegenomes.RAST.CDS.819

94. trans Octodec 2 enoyl ACP hydro lyase, EC 4.2.1.0
   3hoctdecACP ⇌ H2O + Trans-octadec-2-enoyl-[acyl-carrier protein]  (cytosol)
   Genes: Pseudomonas_E_iridis_S37_bc32__testmultiplegenomes.RAST.CDS.3795

95. 3 hydroxyacyl acyl carrier protein dehydratase n C18 0, EC 4.2.1.61
   (R)-3-Hydroxyoctadecanoyl-[acyl-carrier protein] ⇌ H2O + Trans-octadec-2-enoyl-[acyl-carrier protein]  (cytosol)
   Genes: Pseudomonas_E_iridis_S37_bc32__testmultiplegenomes.RAST.CDS.3795

96. enoyl acyl carrier protein reductase NADH n C18 0, EC 1.3.1.9
   H+ + Nicotinamide adenine dinucleotide - reduced + Trans-octadec-2-enoyl-[acyl-carrier protein] ⇌ Nicotinamide adenine dinucleotide + Octadecanoyl-ACP (n-C18:0ACP)  (cytosol)
   Genes: Pseudomonas_E_iridis_S37_bc32__testmultiplegenomes.RAST.CDS.2529

97. glycerol 3 phosphate acyltransferase C18 0, EC 2.3.1.15
   H+ + Glycerol 3-phosphate + Octadecanoyl-ACP (n-C18:0ACP) → ACP + 1-octadecanoyl-sn-glycerol 3-phosphate  (cytosol)
   Genes: Pseudomonas_E_iridis_S37_bc32__testmultiplegenomes.RAST.CDS.3824

98. Lysophospholipase L1 2 acylglycerophosphotidate n C18 0 periplasm, EC 3.1.1.5
   H2O + 1-octadecanoyl-sn-glycerol 3-phosphate ⇌ H+ + Glycerol 3-phosphate + Octadecanoate (n-C18:0)  (cytosol)
   Genes: Pseudomonas_E_iridis_S37_bc32__testmultiplegenomes.RAST.CDS.605 or Pseudomonas_E_iridis_S37_bc32__testmultiplegenomes.RAST.CDS.5326

99. glycerol 3 phosphate acyltransferase C16 0, EC 2.3.1.15
   2 H+ + Glycerol 3-phosphate + Palmitoyl-ACP (n-C16:0ACP) → ACP + 1-hexadecanoyl-sn-glycerol 3-phosphate  (cytosol)
   Genes: Pseudomonas_E_iridis_S37_bc32__testmultiplegenomes.RAST.CDS.3824 or (Pseudomonas_E_iridis_S37_bc32__testmultiplegenomes.RAST.CDS.4498 or Pseudomonas_E_iridis_S37_bc32__testmultiplegenomes.RAST.CDS.4499 or Pseudomonas_E_iridis_S37_bc32__testmultiplegenomes.RAST.CDS.820)

100. Lysophospholipase L1 2 acylglycerophosphotidate n C16 0 periplasm, EC 3.1.1.5
   H2O + 1-hexadecanoyl-sn-glycerol 3-phosphate ⇌ 2 H+ + Glycerol 3-phosphate + Hexadecanoate (n-C16:0)  (cytosol)
   Genes: Pseudomonas_E_iridis_S37_bc32__testmultiplegenomes.RAST.CDS.5326 or Pseudomonas_E_iridis_S37_bc32__testmultiplegenomes.RAST.CDS.605

101. glycerol 3 phosphate acyltransferase C16 1, EC 2.3.1.15
   2 H+ + Glycerol 3-phosphate + Cis-hexadec-9-enoyl-[acyl-carrier protein] (n-C16:1) → ACP + 1-hexadec-9-enoyl-sn-glycerol 3-phosphate  (cytosol)
   Genes: Pseudomonas_E_iridis_S37_bc32__testmultiplegenomes.RAST.CDS.3824

102. Lysophospholipase L1 2 acylglycerophosphotidate n C16 1 periplasm, EC 3.1.1.5
   H2O + 1-hexadec-9-enoyl-sn-glycerol 3-phosphate ⇌ 2 H+ + Glycerol 3-phosphate + Hexadecenoate (n-C16:1)  (cytosol)
   Genes: Pseudomonas_E_iridis_S37_bc32__testmultiplegenomes.RAST.CDS.5326 or Pseudomonas_E_iridis_S37_bc32__testmultiplegenomes.RAST.CDS.605

103. glycerol 3 phosphate acyltransferase C18 1, EC 2.3.1.15
   2 H+ + Glycerol 3-phosphate + Cis-octadec-11-enoyl-[acyl-carrier protein] (n-C18:1) → ACP + 1-octadec-11-enoyl-sn-glycerol 3-phosphate  (cytosol)
   Genes: Pseudomonas_E_iridis_S37_bc32__testmultiplegenomes.RAST.CDS.3824

104. 1 octadec 7 enoyl sn glycerol 3 phosphate O acyltransferase n C18 1, EC 2.3.1.51
   H+ + 1-octadec-11-enoyl-sn-glycerol 3-phosphate + Cis-octadec-11-enoyl-[acyl-carrier protein] (n-C18:1) → ACP + 1,2-dioctadec-11-enoyl-sn-glycerol 3-phosphate  (cytosol)
   Genes: Pseudomonas_E_iridis_S37_bc32__testmultiplegenomes.RAST.CDS.3615 or Pseudomonas_E_iridis_S37_bc32__testmultiplegenomes.RAST.CDS.3161 or Pseudomonas_E_iridis_S37_bc32__testmultiplegenomes.RAST.CDS.4917

105. acyl acyl carrier protein synthetase n C16 1, EC 6.2.1.20
   ATP + ACP + Hexadecenoate (n-C16:1) → 2 H+ + Diphosphate + AMP + Cis-hexadec-9-enoyl-[acyl-carrier protein] (n-C16:1)  (cytosol)
   Genes: Pseudomonas_E_iridis_S37_bc32__testmultiplegenomes.RAST.CDS.3249 or (Pseudomonas_E_iridis_S37_bc32__testmultiplegenomes.RAST.CDS.4499 or Pseudomonas_E_iridis_S37_bc32__testmultiplegenomes.RAST.CDS.820 or Pseudomonas_E_iridis_S37_bc32__testmultiplegenomes.RAST.CDS.4498)

106. RXN 5741c, EC 6.2.1.20, 6.2.1.47
   ATP + ACP + Octanoate (n-C8:0) → H+ + Diphosphate + AMP + Octanoyl-ACP (n-C8:0ACP)  (cytosol)
   Genes: Pseudomonas_E_iridis_S37_bc32__testmultiplegenomes.RAST.CDS.3249

107. diacylglycerol kinase n C18 1, EC 2.7.1.107
   ATP + 1,2-Diacyl-sn-glycerol (dioctadec-11-enoyl, n-C18:1) ⇌ ADP + 1,2-dioctadec-11-enoyl-sn-glycerol 3-phosphate  (cytosol)
   Genes: Pseudomonas_E_iridis_S37_bc32__testmultiplegenomes.RAST.CDS.3722

108. CDP diacylglycerol synthetase n C18 1, EC 2.7.7.41
   CTP + 1,2-dioctadec-11-enoyl-sn-glycerol 3-phosphate → H+ + Diphosphate + CDP-1,2-dioctadec-11-enoylglycerol  (cytosol)
   Genes: Pseudomonas_E_iridis_S37_bc32__testmultiplegenomes.RAST.CDS.3801

109. Phosphatidylglycerol synthase n C18 1, EC 2.7.8.5
   Glycerol 3-phosphate + CDP-1,2-dioctadec-11-enoylglycerol ⇌ CMP + Phosphatidylglycerophosphate (dioctadec-11-enoyl, n-C18:1)  (cytosol)
   Genes: Pseudomonas_E_iridis_S37_bc32__testmultiplegenomes.RAST.CDS.1834

110. phosphatidylglycerol phosphate phosphatase periplasm n C18 1, EC 3.1.3.27
   H2O + Phosphatidylglycerophosphate (dioctadec-11-enoyl, n-C18:1) → H+ + Phosphate + Phosphatidylglycerol (dioctadec-11-enoyl, n-C18:1)  (cytosol)
   Genes: Pseudomonas_E_iridis_S37_bc32__testmultiplegenomes.RAST.CDS.5713

111. Phosphatidylserine syntase n C18 1, EC 2.7.8.8
   L-Serine + CDP-1,2-dioctadec-11-enoylglycerol → 2 H+ + CMP + Phosphatidylserine (dioctadec-11-enoyl, n-C18:1)  (cytosol)
   Genes: Pseudomonas_E_iridis_S37_bc32__testmultiplegenomes.RAST.CDS.143 or Pseudomonas_E_iridis_S37_bc32__testmultiplegenomes.RAST.CDS.1990

112. Phosphatidylserine decarboxylase n C18 1, EC 4.1.1.65
   2 H+ + Phosphatidylserine (dioctadec-11-enoyl, n-C18:1) → CO2 + Phosphatidylethanolamine (dioctadec-11-enoyl, n-C18:1)  (cytosol)
   Genes: Pseudomonas_E_iridis_S37_bc32__testmultiplegenomes.RAST.CDS.4425

113. Lysophospholipase L1 2 acylglycerophosphotidate n C18 1 periplasm, EC 3.1.1.5
   H2O + 1-octadec-11-enoyl-sn-glycerol 3-phosphate ⇌ 2 H+ + Glycerol 3-phosphate + Octadecenoate (n-C18:1)  (cytosol)
   Genes: Pseudomonas_E_iridis_S37_bc32__testmultiplegenomes.RAST.CDS.5326 or Pseudomonas_E_iridis_S37_bc32__testmultiplegenomes.RAST.CDS.605

114. glycerol 3 phosphate dehydrogenase menaquinone 8, EC 1.1.99.5
   Glycerol 3-phosphate + Menaquinone 8 → Dihydroxyacetone phosphate + Menaquinol 8  (cytosol)
   Genes: Pseudomonas_E_iridis_S37_bc32__testmultiplegenomes.RAST.CDS.4192 or Pseudomonas_E_iridis_S37_bc32__testmultiplegenomes.RAST.CDS.408

115. Glycerone phosphate phosphohydrolase, EC 3.1.3.1, 3.1.3.2
   H2O + Dihydroxyacetone phosphate → Phosphate + Dihydroxyacetone  (cytosol)
   Genes: Pseudomonas_E_iridis_S37_bc32__testmultiplegenomes.RAST.CDS.5750

116. fumarate reductase, EC 1.3.99.1
   Fumarate + Menaquinol 8 ⇌ Succinate + Menaquinone 8  (cytosol)
   Genes: Pseudomonas_E_iridis_S37_bc32__testmultiplegenomes.RAST.CDS.3304 and Pseudomonas_E_iridis_S37_bc32__testmultiplegenomes.RAST.CDS.3303

117. dihydroorotic acid menaquinone 8, EC 1.3.3.1
   dhor_S + Menaquinone 8 → Orotate + Menaquinol 8  (cytosol)
   Genes: Pseudomonas_E_iridis_S37_bc32__testmultiplegenomes.RAST.CDS.3099